Citrate cycle (TCA cycle) in Saccharomyces cerevisiae S288C
Subsystem of The Consensus Genome-Scale Metabolic Model of Yeast (hongzhonglu/digital_cell_course), a genome-scale metabolic model of Saccharomyces cerevisiae S288C. It holds 12 reactions and 21 genes.

1. fumarase, cytoplasmic, EC 4.2.1.2
   fumarate + H2O <-> (S)-malate  (cytoplasm)
   Genes: FUM1 [YPL262W]
   Evidence: PMID 11585823, 20231875
   KEGG R01082; MetaNetX MNXR99705

2. malate dehydrogenase, cytoplasmic, EC 1.1.1.37
   (S)-malate + NAD <-> H+ + NADH + oxaloacetate  (cytoplasm)
   Genes: MDH2 [YOL126C]
   Evidence: PMID 11914276
   KEGG R00342; MetaNetX MNXR101439

3. isocitrate dehydrogenase (NAD+), EC 1.1.1.41
   isocitrate + NAD -> 2-oxoglutarate + CO2 + NADH  (mitochondrion)
   Genes: IDH1 [YNL037C] and IDH2 [YOR136W]
   Evidence: PMID 1644826
   KEGG R00709; MetaNetX MNXR100782

4. oxoglutarate dehydrogenase (lipoamide), EC 1.2.4.2, 1.8.1.4, 2.3.1.61
   2-oxoglutarate + H+ + lipoamide -> CO2 + S(8)-succinyldihydrolipoamide  (mitochondrion)
   Genes: (KGD2 [YDR148C] and LPD1 [YFL018C] and KGD1 [YIL125W] and KGD4 [YFR049W]) or (KGD2 [YDR148C] and LPD1 [YFL018C] and KGD1 [YIL125W])
   Evidence: PMID 10224250
   KEGG R01700; MetaNetX MNXR95657

5. oxoglutarate dehydrogenase (dihydrolipoamide S-succinyltransferase), EC 1.2.4.2, 1.8.1.4, 2.3.1.61
   CoA + S(8)-succinyldihydrolipoamide -> dihydrolipoamide + succinyl-CoA  (mitochondrion)
   Genes: (KGD2 [YDR148C] and LPD1 [YFL018C] and KGD1 [YIL125W] and KGD4 [YFR049W]) or (KGD2 [YDR148C] and LPD1 [YFL018C] and KGD1 [YIL125W])
   Evidence: PMID 2178788
   KEGG R02570; MetaNetX MNXR95656

6. succinate-CoA ligase (ADP-forming), EC 6.2.1.5
   ADP + phosphate + succinyl-CoA -> ATP + CoA + succinate  (mitochondrion)
   Genes: LSC2 [YGR244C] and LSC1 [YOR142W]
   Evidence: PMID 9874242
   KEGG R00405; MetaNetX MNXR104635

7. succinate dehydrogenase (ubiquinone-6), EC 1.3.5.1
   succinate + ubiquinone-6 <-> fumarate + ubiquinol-6  (mitochondrion)
   Genes: (SDH4 [YDR178W] and SDH9 [YJL045W] and SDH3 [YKL141W] and SDH2 [YLL041C]) or (SDH4 [YDR178W] and SDH3 [YKL141W] and SDH1 [YKL148C] and SDH2 [YLL041C]) or (SHH4 [YLR164W] and SDH9 [YJL045W] and SDH3 [YKL141W] and SDH2 [YLL041C])
   Evidence: PMID 9929002
   MetaNetX MNXR104627

8. fumarase, EC 4.2.1.2
   fumarate + H2O <-> (S)-malate  (mitochondrion)
   Genes: FUM1 [YPL262W]
   Evidence: PMID 9627400
   KEGG R01082; MetaNetX MNXR99705

9. malate dehydrogenase, EC 1.1.1.37
   (S)-malate + NAD <-> H+ + NADH + oxaloacetate  (mitochondrion)
   Genes: MDH1 [YKL085W]
   Evidence: PMID 9175438
   KEGG R00342; MetaNetX MNXR101439

10. citrate synthase, EC 2.3.3.1
   acetyl-CoA + H2O + oxaloacetate -> citrate + CoA + H+  (mitochondrion)
   Genes: CIT1 [YNR001C] or CIT3 [YPR001W]
   Evidence: PMID 9140965
   KEGG R00351; MetaNetX MNXR96920

11. malate dehydrogenase, peroxisomal, EC 1.1.1.37
   (S)-malate + NAD <-> H+ + NADH + oxaloacetate  (peroxisome)
   Genes: MDH3 [YDL078C]
   Evidence: PMID 9175438
   KEGG R00342; MetaNetX MNXR101439

12. isocitrate dehydrogenase, EC 1.1.1.42
   isocitrate + NADP(+) -> 2-oxoglutarate + CO2 + NADPH  (mitochondrion)
   Genes: IDP1 [YDL066W]
   Evidence: PMID 1989987, 8099357
   KEGG R00267; MetaNetX MNXR100781